Ubiquinone and other terpenoid-quinone biosynthesis in Salmonella enterica subsp. enterica serovar Typhimurium str. LT2
Subsystem of Salmonella_enterica_subsp._enterica_serovar_Typhimurium_str._LT2_SEED_model (yw595/SEED), a genome-scale metabolic model of Salmonella enterica subsp. enterica serovar Typhimurium str. LT2. It holds 18 reactions and 20 genes.
The model file names no subsystems; reactions are grouped by the subsystem or pathway that their identifiers have in BiGG, VMH, KEGG or MetaCyc, so a group may be only a fragment of its pathway.

reaction | equation | compartment | EC | gene rule | PMID
chorismate pyruvate-lyase (4-hydroxybenzoate-forming) | Chorismate → Pyruvate + 4-Hydroxybenzoate | cytosol | 4.1.3.40 | peg.4453 | -
Hydroxybenzoate octaprenyltransferase | 4-Hydroxybenzoate + Farnesylfarnesylgeraniol → PPi + 3-Octaprenyl-4-hydroxybenzoate | cytosol | 2.5.1.- | peg.4454 | -
Octaprenyl-hydroxybenzoate decarboxylase | H+ + 3-Octaprenyl-4-hydroxybenzoate → CO2 + 2-Octaprenylphenol | cytosol | 4.1.1.- | (peg.2494) or (peg.4197) or (peg.3075) | -
rxn03394 | NADPH + O2 + H+ + 2-Octaprenylphenol → H2O + NADP + 2-Octaprenyl-6-hydroxyphenol | cytosol | 1.14.13.- | peg.4191 | -
2-octaprenyl-6-hydroxyphenol methylase | S-Adenosyl-L-methionine + 2-Octaprenyl-6-hydroxyphenol ⇌ S-Adenosyl-homocysteine + H+ + 2-Octaprenyl-6-methoxyphenol | cytosol | 2.1.1.64 | peg.2409 | -
3-demethylubiquinone-9 3-o-methyltransferase | S-Adenosyl-L-methionine + 2-Octaprenyl-3-methyl-5-hydroxy-6-methoxy-1,4-benzoquinone ⇌ S-Adenosyl-homocysteine + Ubiquinone-8 | cytosol | 2.1.1.64 | peg.2409 | -
Chorismate hydroxymutase | Chorismate ⇌ Isochorismate | cytosol | 5.4.4.2 | peg.2445 | -
2-succinyl-5-enolpyruvyl-6-hydroxy-3-cyclohexene-1-carboxylate | 2-Oxoglutarate + H+ + Isochorismate → CO2 + 2-Succinyl-5-enolpyruvyl-6-hydroxy-3-cyclohexene-1-carboxylate | cytosol | 2.2.1.9 | peg.2444 | -
2-succinyl-6-hydroxy-2,4-cyclohexadiene-1-carboxylate synthase | 2-Succinyl-5-enolpyruvyl-6-hydroxy-3-cyclohexene-1-carboxylate → Pyruvate + SHCHC | cytosol | 4.2.99.20 | peg.2443 | -
O-succinylbenzoate-CoA synthase | SHCHC → H2O + Succinylbenzoate | cytosol | 4.2.1.- | peg.2441 | -
O-Succinylbenzoate:CoA ligase (AMP-forming) | ATP + CoA + H+ + Succinylbenzoate → PPi + AMP + Succinylbenzoyl-CoA | cytosol | 6.2.1.26 | peg.2440 | -
rxn05024 | H+ + Succinylbenzoyl-CoA → H2O + 1,4-Dihydroxy-2-naphthoyl-CoA | cytosol | 4.1.3.36 | peg.2442 | -
rxn05023 | H2O + 1,4-Dihydroxy-2-naphthoyl-CoA → CoA + H+ + 1-4-Dihydroxy-2-naphthoate | cytosol | 3.1.2.- | AUTOCOMPLETION | -
rxn04673 | 1-4-Dihydroxy-2-naphthoate + Phytyl diphosphate → CO2 + PPi + H+ + Demethylphylloquinone | cytosol | 2.5.1.- | peg.4311 | -
rxn04674 | S-Adenosyl-L-methionine + Demethylphylloquinone → S-Adenosyl-homocysteine + H+ + Vitamin K1 | cytosol | 2.1.1.- | peg.4189 | -
L-Tyrosine:2-oxoglutarate aminotransferase | 2-Oxoglutarate + L-Tyrosine ⇌ L-Glutamate + p-hydroxyphenylpyruvate | cytosol | 2.6.1.1, 2.6.1.9 | (peg.4468) or (peg.1051) or (peg.2195) | -
rxn03397 | S-Adenosyl-L-methionine + 2-Octaprenyl-6-methoxy-1,4-benzoquinone → S-Adenosyl-homocysteine + H+ + 2-Octaprenyl-3-methyl-6-methoxy-1,4-benzoquinone | cytosol | 2.1.1.- | peg.4189 | -
2-Octaprenyl-3-methyl-6-methoxy-1,4-benzoquinone ,NADPH2:oxygen | NADPH + O2 + 2-Octaprenyl-3-methyl-6-methoxy-1,4-benzoquinone → H2O + NADP + 2-Octaprenyl-3-methyl-5-hydroxy-6-methoxy-1,4-benzoquinone | cytosol | 1.14.13.- | peg.3238 | -